Vitamin B12 and protoheme metabolism in an organism or community that the file does not name
Subsystem of SRR9221938.asm1 (Gibbons-Lab/2021_microbiome_course_data), a genome-scale metabolic model of an organism or community that the file does not name. It holds 3 reactions and 1 gene.
The model file names no subsystems; reactions are grouped by the subsystem or pathway that their identifiers have in BiGG, VMH, KEGG or MetaCyc, so a group may be only a fragment of its pathway.

- Adenosyl cobinamide + GTP <=> Adenosyl cobinamide phosphate + GDP + H+ in the cytosol. GDOCBIK, no gene assigned.
- S-Adenosyl-L-methionine + 7 H+ + Uroporphyrinogen III => S-Adenosyl-L-homocysteine + Precorrin-1 in the cytosol. SAMU3, encoded by k141_124_24.
- S-Adenosyl-L-methionine + Precorrin-1 => S-Adenosyl-L-homocysteine + Dihydrosirohydrochlorin + 8 H+ in the cytosol. ALMPC, encoded by k141_124_24.